One subsystem of Lactobacillus plantarum strain FlyG20.1.4 (Tjmoutinho/Lactobacillus), a genome-scale metabolic model of Lactiplantibacillus plantarum: 7 reactions and 6 genes.
The model file names no subsystems; reactions are grouped by the subsystem or pathway that their identifiers have in BiGG, VMH, KEGG or MetaCyc, so a group may be only a fragment of its pathway.

1. rxn04723, EC 1.2.1.-
   H2O + NAD + 3-Methylsalicylaldehyde ⇌ NADH + 2 H+ + 3-Methylsalicylate  (cytosol)
   Genes: 1590_._608_._peg_._3217

2. (2-naphthyl)methanol:NAD+ oxidoreductase, EC 1.1.1.1
   NAD + (2-Naphthyl)methanol ⇌ NADH + H+ + 2-Naphthaldehyde  (cytosol)
   Genes: 1590_._608_._peg_._1971 or 1590_._608_._peg_._2227 or 1590_._608_._peg_._2947 or 1590_._608_._peg_._381 or 1590_._608_._peg_._759

3. rxn04737, EC 1.2.1.-
   H2O + NAD + 2-Naphthaldehyde ⇌ NADH + 2 H+ + 2-Naphthoic acid  (cytosol)
   Genes: 1590_._608_._peg_._3217

4. salicylaldehyde:NAD+ oxidoreductase, EC 1.2.1.-, 1.2.1.65
   H2O + NAD + Salicylaldehyde ⇌ NADH + 2 H+ + SALC  (cytosol)
   Genes: 1590_._608_._peg_._3217

5. 1-hydroxymethylnaphthalene:NAD+ oxidoreductase, EC 1.1.1.1
   NAD + 1-Naphthalenemethanol ⇌ NADH + H+ + 1-Naphthaldehyde  (cytosol)
   Genes: 1590_._608_._peg_._1971 or 1590_._608_._peg_._2227 or 1590_._608_._peg_._2947 or 1590_._608_._peg_._381 or 1590_._608_._peg_._759

6. rxn04727, EC 1.2.1.-
   H2O + NAD + 1-Naphthaldehyde ⇌ NADH + 2 H+ + 1-Naphthoic acid  (cytosol)
   Genes: 1590_._608_._peg_._3217

7. rxn04744, EC 1.2.1.-
   H2O + NAD + 4-Hydroxymethylsalicylaldehyde ⇌ NADH + 2 H+ + 4-Hydroxymethylsalicylate  (cytosol)
   Genes: 1590_._608_._peg_._3217

Subsystem: Naphthalene degradation